One subsystem of Lactobacillus_casei_DSM_20011_=_JCM_1134_SEED_model (KayMug04/lcaseidsm20011-), a genome-scale metabolic model of Lacticaseibacillus casei DSM 20011 = JCM 1134 = ATCC 393: 3 reactions and 3 genes.
The model file names no subsystems; reactions are grouped by the subsystem or pathway that their identifiers have in BiGG, VMH, KEGG or MetaCyc, so a group may be only a fragment of its pathway.

- H2O + N-Acetyl-beta-alanine <-> Acetate + beta-Alanine in the cytosol_0. N-Acetyl-beta-alanine amidohydrolase (EC 3.5.1.21), encoded by fig|1423732.4.peg.1238.
- NADH + 2 H+ + beta-Alanine <-> H2O + NAD + 3-Aminopropanal in the cytosol_0. 3 aminopropanal NAD plus oxidoreductase (EC 1.2.1.-, 1.2.1.19, 1.2.1.3), encoded by fig|1423732.4.peg.597.
- beta-Alanyl-CoA <-> NH3 + Acrylyl-CoA in the cytosol_0. beta alanyl CoA ammonia lyase acryloyl CoA forming (EC 4.3.1.6), encoded by fig|1423732.4.peg.2511.

Genes: fig|1423732.4.peg.1238, fig|1423732.4.peg.2511, fig|1423732.4.peg.597

Subsystem: beta-Alanine metabolism